Volvox_carteri_SEED_model (dengxiao01/model_contorl): long-chain fatty acid activation
Organism: Volvox carteri
9 reactions and 4 genes.
The model file names no subsystems; reactions are grouped by the subsystem or pathway that their identifiers have in BiGG, VMH, KEGG or MetaCyc, so a group may be only a fragment of its pathway.

1. acyl coenzyme A ligase d0 (rxn05736_d0), EC 6.2.1.3
   ATP + CoA + Myristic acid -> PPi + AMP + H+ + Myristoyl-CoA  (stroma_0)
   Genes: Vocar20014195m or Vocar20008086m or Vocar20008758m or Vocar20000836m

2. acyl coenzyme A ligase r0 (rxn05736_r0), EC 6.2.1.3
   ATP + CoA + Myristic acid -> PPi + AMP + H+ + Myristoyl-CoA  (endoplasmic_Reticulum_0)
   Genes: Vocar20014195m or Vocar20008086m or Vocar20008758m or Vocar20000836m

3. acyl coenzyme A ligase x0 (rxn05736_x0), EC 6.2.1.3
   ATP + CoA + Myristic acid -> PPi + AMP + H+ + Myristoyl-CoA  (peroxisome_0)
   Genes: Vocar20014195m or Vocar20008086m or Vocar20008758m or Vocar20000836m

4. acyl coenzyme A ligase d0 (rxn09449_d0), EC 6.2.1.3
   ATP + CoA + ocdca -> PPi + AMP + H+ + strcoa  (stroma_0)
   Genes: Vocar20014195m or Vocar20008086m or Vocar20008758m or Vocar20000836m

5. acyl coenzyme A ligase r0 (rxn09449_r0), EC 6.2.1.3
   ATP + CoA + ocdca -> PPi + AMP + H+ + strcoa  (endoplasmic_Reticulum_0)
   Genes: Vocar20014195m or Vocar20008086m or Vocar20008758m or Vocar20000836m

6. acyl coenzyme A ligase x0 (rxn09449_x0), EC 6.2.1.3
   ATP + CoA + ocdca -> PPi + AMP + H+ + strcoa  (peroxisome_0)
   Genes: Vocar20014195m or Vocar20008086m or Vocar20008758m or Vocar20000836m

7. acyl coenzyme A ligase d0 (rxn37324_d0), EC 6.2.1.3
   ATP + CoA + Docosanoate -> PPi + AMP + H+ + Behenoyl-CoA  (stroma_0)
   Genes: Vocar20014195m or Vocar20008086m or Vocar20008758m or Vocar20000836m

8. acyl coenzyme A ligase r0 (rxn37324_r0), EC 6.2.1.3
   ATP + CoA + Docosanoate -> PPi + AMP + H+ + Behenoyl-CoA  (endoplasmic_Reticulum_0)
   Genes: Vocar20014195m or Vocar20008086m or Vocar20008758m or Vocar20000836m

9. acyl coenzyme A ligase x0 (rxn37324_x0), EC 6.2.1.3
   ATP + CoA + Docosanoate -> PPi + AMP + H+ + Behenoyl-CoA  (peroxisome_0)
   Genes: Vocar20014195m or Vocar20008086m or Vocar20008758m or Vocar20000836m

Genes: Vocar20014195m, Vocar20008086m, Vocar20008758m, Vocar20000836m